Pentose and glucuronate interconversions in Homo sapiens
Subsystem of Recon3D_consistent (saracardoso/Metabolic_Models), a genome-scale metabolic model of Homo sapiens. It holds 13 reactions and 5 genes.
The model file names no subsystems; reactions are grouped by the subsystem or pathway that their identifiers have in BiGG, VMH, KEGG or MetaCyc, so a group may be only a fragment of its pathway.

reaction | equation | compartment | EC | gene rule | PMID
Arabinose reductase | L-Arabinose + H+ + NADPH -> L Arabinitol + NADP+ | cytosol | 1.1.1.21, 1.1.1.2 | AKR1A1 or AKR7A2 or AKR1A1 or AKR1B1 | -
L-arabinitol 4-dehydrogenase | L Arabinitol + NAD+ <-> H+ + NADH + L-Xylulose | cytosol | 1.1.1.12 | - | -
Xylulose reductase | H+ + NADPH + L-Xylulose <-> NADP+ + Xylitol | cytosol | 1.1.1.10 | DCXR | -
Xylitol dehydrogenase  D xyulose forming | NAD+ + Xylitol <-> H+ + NADH + D-Xylulose | cytosol | 1.1.1.14, 1.1.1.9 | - | -
Dehydro-L-gulonate decarboxylase | 3-Dehydro-L-gulonate + H+ <-> CO2 + L-Xylulose | cytosol | 4.1.1.34 | - | -
Gulonate dehydrogenase, endoplasmic reticulum | D-Glucuronate + H+ + NADPH <-> L-gulonate + NADP+ | endoplasmic reticulum | 1.1.1.19, 1.1.1.2 | - | -
D-ribulokinase (D-ribulose) | ATP + D-Ribulose -> ADP + H+ + D-Ribulose 5-phosphate | cytosol | 2.7.1.16, 2.7.1.47 | RBKS | -
UDP-glucuronate glucuronohydrolase | H2O + UDP-D-glucuronate -> D-Glucuronate + H+ + UDP | cytosol | 2.4.1.17 | - | -
Gulonate dehydrogenase | D-Glucuronate + H+ + NADPH <-> L-gulonate + NADP+ | cytosol | 1.1.1.19, 1.1.1.2 | AKR1A1 | -
L-gulonate 3-dehydrogenase | L-gulonate + NAD+ <-> 3-Dehydro-L-gulonate + H+ + NADH | cytosol | 1.1.1.45 | - | -
D-arabinitol transport in via proton symporter | D-Arabitol [extracellular space] + H+ [extracellular space] <-> D-Arabitol [cytosol] + H+ [cytosol] | several | - | - | -
UDPglucuronate uridine-monophosphohydrolase | H2O + UDP-D-glucuronate -> D-Glucuronate 1-phosphate + 2 H+ + UMP | cytosol | - | - | -
Glucuronate 1-phosphate phosphatase | D-Glucuronate 1-phosphate + H2O -> D-Glucuronate + Phosphate | cytosol | - | - | -